KBase model GCF_000012465.1: Valine, leucine and isoleucine biosynthesis
Organism: Prochlorococcus marinus str. NATL2A
8 reactions and 6 genes.
The model file names no subsystems; reactions are grouped by the subsystem or pathway that their identifiers have in BiGG, VMH, KEGG or MetaCyc, so a group may be only a fragment of its pathway.

1. acetyl-CoA:3-methyl-2-oxobutanoate C-acetyltransferase (thioester-hydrolysing, carboxymethyl-forming), EC 2.3.3.13, 4.1.3.12
   H2O + Acetyl-CoA + 3-Methyl-2-oxobutanoate -> CoA + H+ + 2-Isopropylmalate  (cytosol)
   Genes: PMN2A_RS06600
   KEGG R01213

2. 2-Isopropylmalate hydro-lyase, EC 4.2.1.33
   2-Isopropylmalate <-> H2O + 2-Isopropylmaleate  (cytosol)
   Genes: PMN2A_RS01500 or PMN2A_RS01505 or (PMN2A_RS01500 and PMN2A_RS01505)
   KEGG R03968

3. 3-Isopropylmalate hydro-lyase, EC 4.2.1.33
   3-Isopropylmalate <-> H2O + 2-Isopropylmaleate  (cytosol)
   Genes: PMN2A_RS01500 or PMN2A_RS01505 or (PMN2A_RS01500 and PMN2A_RS01505)
   KEGG R04001

4. (S)-2-Aceto-2-hydroxybutanoate:NADP+ oxidoreductase (isomerizing), EC 1.1.1.86, 5.4.99.3
   2-Aceto-2-hydroxybutanoate <-> (R)-3-Hydroxy-3-methyl-2-oxopentanoate  (cytosol)
   Genes: PMN2A_RS07605
   KEGG R05069

5. (R)-2,3-Dihydroxy-3-methylpentanoate:NADP+ oxidoreductase (isomerizing), EC 1.1.1.86
   NADP + 2,3-Dihydroxy-3-methylvalerate <-> NADPH + H+ + (R)-3-Hydroxy-3-methyl-2-oxopentanoate  (cytosol)
   Genes: PMN2A_RS07605
   KEGG R05068

6. 3-Isopropylmalate:NAD+ oxidoreductase, EC 1.1.1.85
   NAD + 3-Isopropylmalate <-> NADH + H+ + 2-isopropyl-3-oxosuccinate  (cytosol)
   Genes: PMN2A_RS03915
   KEGG R04426

7. (R)-2,3-Dihydroxy-3-methylpentanoate hydro-lyase, EC 4.2.1.9
   2,3-Dihydroxy-3-methylvalerate -> H2O + 3MOP  (cytosol)
   Genes: PMN2A_RS03850
   KEGG R05070

8. (R)-2,3-Dihydroxy-3-methylbutanoate:NADP+ oxidoreductase (isomerizing), EC 1.1.1.86
   NADP + 2,3-Dihydroxy-isovalerate <-> NADPH + H+ + 2-Oxo-3-hydroxyisovalerate  (cytosol)
   Genes: PMN2A_RS07605
   KEGG R04440